L_lactis_NZ9000 (DriesClose/Validation-PaRMMoSaHN): glycerol-3-phosphate to cytochrome bo oxidase electron transfer
Organism: an organism or community that the file does not name
7 reactions and 1 gene.

1. glycerol-3-phosphate dehydrogenase (menaquinone 7), EC 1.1.5.3
   Glycerol-3-phosphate + Menaquinone 7 → Glycerone-phosphate + mql7  (cytosol)
   Genes: KDHFCO_05760

2. sn-glycerol 3-phosphate:ubiquinone-8 oxidoreductase, EC 1.1.5.3
   Glycerol-3-phosphate + Ubiquinone-8 → Glycerone-phosphate + Ubiquinol-8  (cytosol)
   Genes: KDHFCO_05760

3. glycerol-3-phosphate dehydrogenase (menaquinone-8), EC 1.1.5.3
   Glycerol-3-phosphate + Menaquinone 8 → Glycerone-phosphate + Menaquinol 8  (cytosol)
   Genes: KDHFCO_05760

4. anaerobic glycerol-3-phosphate dehydrogenase, EC 1.1.5.3
   Glycerol-3-phosphate + 2-Demethylmenaquinone 8 → Glycerone-phosphate + 2-Demethylmenaquinol 8  (cytosol)
   Genes: KDHFCO_05760

5. glycerol-3-phosphate dehydrogenase (methylmenaquinone 7), EC 1.1.5.3
   Glycerol-3-phosphate + methylmenaquinone 7 → Glycerone-phosphate + methymenaquinol 7  (cytosol)
   Genes: KDHFCO_05760

6. sn-glycerol 3-phosphate:ubiquinone oxidoreductase, EC 1.1.5.3
   Glycerol-3-phosphate + Q → Glycerone-phosphate + QH2  (cytosol)
   Genes: KDHFCO_05760

7. sn-glycerol 3-phosphate:quinone oxidoreductase, EC 1.1.5.3
   Glycerol-3-phosphate + Chinone → Glycerone-phosphate + Quinol  (cytosol)
   Genes: KDHFCO_05760